One subsystem of Evidenced-Zma-Model_SEED_model (cropsinsilico/tissue-specific-FBA-models), a genome-scale metabolic model of Zea mays: 20 reactions and 21 genes.
The model file names no subsystems; reactions are grouped by the subsystem or pathway that their identifiers have in BiGG, VMH, KEGG or MetaCyc, so a group may be only a fragment of its pathway.

1. 1-5-phospho-D-ribosyl-ATP diphosphate phospho-alpha-D-ribosyl-transferase, EC 2.4.2.17
   ATP + PRPP → Phosphoribosyl-ATP + PPi + H+  (cytosol_0)
   Genes: GRMZM2G068862_T01.CDS

2. Phosphoribosyl-ATP pyrophosphohydrolase, EC 3.6.1.31
   Phosphoribosyl-ATP + H2O → PPi + Phosphoribosyl-AMP + 2 H+  (cytosol_0)
   Genes: GRMZM2G082214_T01.CDS

3. 1-(5-phospho-D-ribosyl)-AMP 1,6-hydrolase, EC 3.5.4.19
   Phosphoribosyl-AMP + H2O ⇌ phosphoribosylformiminoaicar-phosphate  (cytosol_0)
   Genes: GRMZM2G082214_T01.CDS

4. N-5-Phospho-D-ribosylformimino-5-amino-1- 5-phospho-D-ribosyl-4-imidazolecarboxamide ketol-isomerase, EC 5.3.1.16
   phosphoribosylformiminoaicar-phosphate + H+ ⇌ phosphoribulosylformimino-AICAR-phosphate  (cytosol_0)
   Genes: GRMZM2G022252_T05.CDS or GRMZM2G022252_T02.CDS or GRMZM2G036543_T01.CDS or GRMZM2G022252_T03.CDS or GRMZM2G022252_T01.CDS or GRMZM2G036543_T05.CDS or GRMZM2G036543_T03.CDS or GRMZM2G036543_T02.CDS or GRMZM2G022252_T04.CDS or GRMZM2G036543_T04.CDS

5. Imidazole-glycerol-3-phosphate synthase, EC 2.4.2.-
   L-Glutamine + phosphoribulosylformimino-AICAR-phosphate → AICAR + D-erythro-imidazol-glycerol-phosphate + L-Glutamate + 2 H+  (cytosol_0)
   Genes: unknown gene

6. 5-Amino-2-oxopentanoate:2-oxoglutarate aminotransferase, EC 2.6.1.9
   L-histidinol-phosphate + 2-Oxoglutarate ⇌ imidazole acetol-phosphate + L-Glutamate  (cytosol_0)
   Genes: GRMZM2G170595_T01.CDS

7. D-erythro-1-(Imidazol-4-yl)glycerol 3-phosphate hydro-lyase, EC 4.2.1.19
   D-erythro-imidazol-glycerol-phosphate → imidazole acetol-phosphate + H2O  (cytosol_0)
   Genes: GRMZM2G094255_T04.CDS or GRMZM2G094255_T02.CDS or GRMZM2G094255_T03.CDS or GRMZM2G094255_T01.CDS

8. phosphoribosyladenosine triphosphate pyrophosphate phosphoribosyltransferase d0, EC 2.4.2.17
   ATP + PRPP → Phosphoribosyl-ATP + PPi + H+  (plastid_0)
   Genes: GRMZM2G068862_T01.CDS

9. phosphoribosyl-ATP pyrophosphatase d0, EC 3.6.1.31
   Phosphoribosyl-ATP + H2O → PPi + Phosphoribosyl-AMP + 2 H+  (plastid_0)
   Genes: GRMZM2G082214_T01.CDS

10. phosphoribosyladenosine monophosphate cyclohydrolase d0, EC 3.5.4.19
   Phosphoribosyl-AMP + H2O ⇌ phosphoribosylformiminoaicar-phosphate  (plastid_0)
   Genes: GRMZM2G082214_T01.CDS

11. 1-5-phosphoribosyl-5-5-phosphoribosylaminomethylideneaminoimidazole-4-carboxamide ketol-isomerase d0, EC 5.3.1.16
   phosphoribosylformiminoaicar-phosphate + H+ → phosphoribulosylformimino-AICAR-phosphate  (plastid_0)
   Genes: unknown gene

12. GLUTAMIDOTRANS-RXN, EC 2.4.2.-
   L-Glutamine + phosphoribulosylformimino-AICAR-phosphate → 2 H+ + D-erythro-imidazol-glycerol-phosphate + AICAR + L-Glutamate  (plastid_0)
   Genes: unknown gene

13. 5-Amino-2-oxopentanoate:2-oxoglutarate aminotransferase, EC 2.6.1.9
   L-histidinol-phosphate + 2-Oxoglutarate ⇌ imidazole acetol-phosphate + L-Glutamate  (plastid_0)
   Genes: GRMZM2G170595_T01.CDS

14. D-erythro-1-(Imidazol-4-yl)glycerol 3-phosphate hydro-lyase, EC 4.2.1.19
   D-erythro-imidazol-glycerol-phosphate → H2O + imidazole acetol-phosphate  (plastid_0)
   Genes: unknown gene

15. L-Histidinol-phosphate phosphohydrolase, EC 3.1.3.15
   L-histidinol-phosphate + H2O ⇌ L-Histidinol + Phosphate  (cytosol_0)
   Genes: GRMZM2G029731_T01.CDS or GRMZM2G029731_T02.CDS

16. L-Histidinol:NAD+ oxidoreductase, EC 1.1.1.23
   L-Histidinol + NAD ⇌ NADH + H+ + L-Histidinal  (cytosol_0)
   Genes: GRMZM2G058584_T01.CDS or GRMZM2G058584_T02.CDS

17. L-Histidinal:NAD+ oxidoreductase, EC 1.1.1.23
   L-Histidinal + H2O + NAD ⇌ NADH + 2 H+ + L-Histidine  (cytosol_0)
   Genes: GRMZM2G058584_T01.CDS or GRMZM2G058584_T02.CDS

18. L-histidinol phosphate phosphatase d0, EC 3.1.3.15
   L-histidinol-phosphate + H2O ⇌ L-Histidinol + Phosphate  (plastid_0)
   Genes: GRMZM2G029731_T01.CDS or GRMZM2G029731_T02.CDS

19. Histidinol dehydrogenase, EC 1.1.1.23
   L-Histidinol + NAD ⇌ NADH + H+ + L-Histidinal  (plastid_0)
   Genes: GRMZM2G058584_T01.CDS or GRMZM2G058584_T02.CDS

20. Histidinal dehydrogenase, EC 1.1.1.23
   L-Histidinal + H2O + NAD ⇌ NADH + 2 H+ + L-Histidine  (plastid_0)
   Genes: GRMZM2G058584_T01.CDS or GRMZM2G058584_T02.CDS

Genes: GRMZM2G068862_T01.CDS, GRMZM2G058584_T01.CDS, GRMZM2G058584_T02.CDS, GRMZM2G029731_T01.CDS, GRMZM2G029731_T02.CDS, GRMZM2G170595_T01.CDS, GRMZM2G094255_T04.CDS, GRMZM2G094255_T02.CDS, GRMZM2G094255_T03.CDS, GRMZM2G094255_T01.CDS, GRMZM2G082214_T01.CDS, GRMZM2G022252_T05.CDS, GRMZM2G022252_T02.CDS, GRMZM2G036543_T01.CDS, GRMZM2G022252_T03.CDS, GRMZM2G022252_T01.CDS, GRMZM2G036543_T05.CDS, GRMZM2G036543_T03.CDS, GRMZM2G036543_T02.CDS, GRMZM2G022252_T04.CDS, GRMZM2G036543_T04.CDS

Subsystem: Histidine metabolism